Path2Models BMID000000140251: Purine metabolism
Organism: Desulfovibrio vulgaris subsp. vulgaris (strain DP4)
85 reactions and 95 genes.
The model assigns no subsystems; reactions are grouped by the KEGG pathway of their KEGG reaction, so a group may be only a fragment of its pathway. Arrows are two-way because the pipeline did not curate directions.

reaction | equation | compartment | EC | gene rule | PMID
ATP:pyruvate 2-O-phosphotransferase | pyruvate + ATP <-> H(+) + ADP + phosphoenolpyruvate | intracellular | 2.7.1.40 | Dvul_0731 or Dvul_0925 or Dvul_0151 or Dvul_0174 or Dvul_0567 or Dvul_1329 or Dvul_2815 or MetaCyc_GHS0_757_MONOMER | -
GTP:pyruvate 2-O-phosphotransferase | H(+) + pyruvate + GTP <-> H(+) + GDP(2-) + phosphoenolpyruvate | intracellular | 2.7.1.40 | Dvul_0731 or Dvul_0925 | -
2'-Deoxyguanosine 5'-diphosphate:oxidized-thioredoxin 2'-oxidoreductase | thioredoxin + GDP(2-) <-> thioredoxin disulfide + H2O + dGDP | intracellular | 1.17.4.1 | Dvul_0018 | -
ATP:dGMP phosphotransferase | dGDP + ADP <-> ATP + dGMP(2-) | intracellular | 2.7.4.12, 2.7.4.8 | Dvul_2084 | -
2'-Deoxyguanosine 5'-monophosphate phosphohydrolase | H2O + dGMP(2-) <-> 2'-deoxyguanosine + phosphate | intracellular | 3.1.3.2, 3.1.3.31, 3.1.3.5, 3.1.3.6, 3.6.1.11 | Dvul_1090 | -
Deoxyguanosine:orthophosphate ribosyltransferase | guanine + 2-deoxy-alpha-D-ribose 1-phosphate(2-) <-> 2'-deoxyguanosine + phosphate | intracellular | 2.4.2.1, 2.4.2.4 | Dvul_1011 | -
ATP:deoxyguanosine 5'-phosphotransferase | H(+) + dGMP(2-) + ADP <-> ATP + 2'-deoxyguanosine | intracellular | 2.7.1.113, 2.7.1.74 | Dvul_1090 | -
2'-Deoxyguanosine 5'-triphosphate diphosphohydrolase | H2O + dGTP(3-) <-> H(+) + diphosphate(3-) + dGMP(2-) | intracellular | 3.5.4.25, 3.6.1.-, 3.6.1.19, 3.6.1.23, 3.6.1.55, 3.6.1.56 | Dvul_0232 | -
5-phosphoribosylamine:diphosphate phospho-alpha-D-ribosyltransferase (glutamate-amidating) | H2O + L-glutamine zwitterion + 5-phosphoribosyl diphosphate <-> diphosphate(3-) + 5-phosphonato-D-ribosylaminium(1-) + L-glutamate | intracellular | 2.4.2.14 | Dvul_2807 or MetaCyc_GHS0_2885_MONOMER | -
Xanthosine-5'-phosphate:L-glutamine amido-ligase (AMP-forming) | H2O + 5'-xanthylate(2-) + ATP + L-glutamine zwitterion <-> 2 H(+) + diphosphate(3-) + GMP(3-) + AMP + L-glutamate | intracellular | 6.3.4.1, 6.3.5.2 | Dvul_1950 or MetaCyc_GHS0_2688_MONOMER or MetaCyc_GHS0_2008_MONOMER | -
5'-Phosphoribosylformylglycinamide:L-glutamine amido-ligase (ADP-forming) | H2O + ATP + L-glutamine zwitterion + N(2)-formyl-N(1)-(5-phospho-D-ribosyl)glycinamide(2-) <-> H(+) + 2-(Formamido)-N1-(5-prime-phosphoribosyl)acetamidine + ADP + L-glutamate + phosphate | intracellular | 6.3.5.3 | Dvul_0206 or Dvul_1512 or MetaCyc_GHS0_1560_MONOMER or MetaCyc_GHS0_209_MONOMER | -
2-(Formamido)-N1-(5-phosphoribosyl)acetamidine cyclo-ligase (ADP-forming) | H(+) + ATP + 2-(Formamido)-N1-(5-prime-phosphoribosyl)acetamidine <-> H(+) + 5-amino-1-(5-phosphonato-D-ribosyl)imidazol-3-ium + ADP + phosphate | intracellular | 6.3.3.1 | Dvul_1668 or MetaCyc_GHS0_1723_MONOMER | -
5-amino-1-(5-phospho-D-ribosyl)imidazole:carbon-dioxide ligase (ADP-forming) | 2 H(+) + 5-carboxylatoamino-1-(5-O-phosphonato-D-ribosyl)imidazole(3-) + ADP + phosphate <-> ATP + 5-amino-1-(5-phosphonato-D-ribosyl)imidazol-3-ium + bicarbonate | intracellular | 6.3.4.18 | MetaCyc_GHS0_2309_MONOMER | -
1-(5-phospho-D-ribosyl)-5-amino-4-imidazolecarboxylate carboxy-lyase | 2 H(+) + 5-amino-1-(5-phosphonato-D-ribosyl)imidazole-4-carboxylate <-> CO(2) + 5-amino-1-(5-phosphonato-D-ribosyl)imidazol-3-ium | intracellular | 4.1.1.21 | MetaCyc_GHS0_2520_MONOMER | -
ATP:carbamate phosphotransferase | 2 H(+) + carbamoyl phosphate(2-) + ADP <-> CO(2) + NH4(+) + ATP | intracellular | 2.7.2.2 | - | -
Adenine aminohydrolase | H(+) + adenine + H2O <-> NH4(+) + hypoxanthine | intracellular | 3.5.4.2 | Dvul_2495 or MetaCyc_GHS0_2562_MONOMER | -
Deoxyinosine:orthophosphate ribosyltransferase | hypoxanthine + 2-deoxy-alpha-D-ribose 1-phosphate(2-) <-> phosphate + 2'-deoxyinosine | intracellular | 2.4.2.1, 2.4.2.4 | Dvul_1011 | -
Deoxyadenosine aminohydrolase | H(+) + H2O + 2'-deoxyadenosine <-> NH4(+) + 2'-deoxyinosine | intracellular | 3.5.4.17, 3.5.4.4 | - | -
Xanthosine-5'-phosphate:ammonia ligase (AMP-forming) | 2 H(+) + diphosphate(3-) + GMP(3-) + AMP <-> NH4(+) + 5'-xanthylate(2-) + ATP | intracellular | 6.3.4.1, 6.3.5.2 | Dvul_1950 or MetaCyc_GHS0_2008_MONOMER | -
Adenosine aminohydrolase | H(+) + H2O + adenosine <-> NH4(+) + inosine | intracellular | 3.5.4.4 | - | -
Inosine 5'-monophosphate phosphohydrolase | inosine + phosphate <-> IMP(2-) + H2O | intracellular | 3.1.3.1, 3.1.3.31, 3.1.3.5 | Dvul_1090 | -
IMP:L-aspartate ligase (GDP-forming) | H(+) + IMP(2-) + L-aspartate(1-) + GTP <-> 2 H(+) + GDP(2-) + N(6)-(1,2-dicarboxylatoethyl)-AMP(4-) + phosphate | intracellular | 6.3.4.4 | Dvul_0183 or MetaCyc_GHS0_186_MONOMER | -
N6-(1,2-dicarboxyethyl)AMP AMP-lyase (fumarate-forming) | AMP + fumarate(2-) <-> N(6)-(1,2-dicarboxylatoethyl)-AMP(4-) | intracellular | 4.3.2.2 | Dvul_0426 or MetaCyc_GHS0_438_MONOMER | -
ATP:GMP phosphotransferase | H(+) + GMP(3-) + ATP <-> GDP(2-) + ADP | intracellular | 2.7.4.8 | Dvul_2084 or MetaCyc_GHS0_2144_MONOMER | -
polyribonucleotide:phosphate guanylyltransferase | A 3'-phosphopolynucleotide + phosphate <-> GDP(2-) + A 3'-phosphopolynucleotide | intracellular | 2.7.7.8 | Dvul_2438 | -
polyribonucleotide:phosphate adenylyltransferase | A 3'-phosphopolynucleotide + phosphate <-> A 3'-phosphopolynucleotide + ADP | intracellular | 2.7.7.8 | Dvul_2438 | -
ATP:polynucleotide adenylyltransferase | ATP + A 3'-phosphopolynucleotide <-> diphosphate(3-) + A 3'-phosphopolynucleotide | intracellular | 2.7.7.19, 2.7.7.48, 2.7.7.6 | Dvul_0146 or Dvul_0438 or Dvul_0439 or Dvul_1739 | -
GTP:RNA guanylyltransferase (DNA-directed) | A 3'-phosphopolynucleotide + GTP <-> diphosphate(3-) + A 3'-phosphopolynucleotide | intracellular | 2.7.7.48, 2.7.7.6 | Dvul_0146 or Dvul_0438 or Dvul_0439 or Dvul_1739 | -
ATP diphosphate-lyase (cyclizing; 3',5'-cyclic-AMP-forming) | ATP <-> diphosphate(3-) + 3',5'-cyclic AMP(1-) | intracellular | 4.6.1.1 | Dvul_1534 or MetaCyc_GHS0_1582_MONOMER | -
Deoxyadenosine 5'-triphosphate:DNA deoxynucleotidyltransferase (DNA-directed) | diphosphate(3-) + DNA <-> dATP + DNA | intracellular | 2.7.7.7 | Dvul_0006 or Dvul_0184 or Dvul_0189 or Dvul_1715 or Dvul_1863 or Dvul_2445 or Dvul_2493 | -
2'-Deoxyadenosine 5'-triphosphate:oxydized-thioredoxin 2'-oxidoreductase | thioredoxin + ATP <-> thioredoxin disulfide + H2O + dATP | intracellular | 1.17.4.2 | Dvul_0421 or Dvul_2681 | -
ATP:dADP phosphotransferase | ATP + dADP <-> dATP + ADP | intracellular | 2.7.4.6 | Dvul_0925 or Dvul_0731 or MetaCyc_GHS0_958_MONOMER | -
dATP:pyruvate 2-O-phosphotransferase | pyruvate + dATP <-> H(+) + dADP + phosphoenolpyruvate | intracellular | 2.7.1.40 | Dvul_0731 or Dvul_0925 | -
2'-Deoxyadenosine 5'-diphosphate:oxidized-thioredoxin 2'-oxidoreductase | thioredoxin + ADP <-> thioredoxin disulfide + H2O + dADP | intracellular | 1.17.4.1 | Dvul_0018 or MetaCyc_GHS0_18_MONOMER | -
ATP:dAMP phosphotransferase | dADP + ADP <-> ATP + dAMP | intracellular | 2.7.4.11, 2.7.4.3 | Dvul_1235 | -
2'-Deoxyadenosine 5'-monophosphate phosphohydrolase | H2O + dAMP <-> 2'-deoxyadenosine + phosphate | intracellular | 3.1.3.5 | Dvul_1090 | -
Deoxyadenosine:orthophosphate ribosyltransferase | adenine + 2-deoxy-alpha-D-ribose 1-phosphate(2-) <-> 2'-deoxyadenosine + phosphate | intracellular | 2.4.2.1, 2.4.2.4 | Dvul_1011 | -
ATP:deoxyadenosine 5'-phosphotransferase | H(+) + dAMP + ADP <-> ATP + 2'-deoxyadenosine | intracellular | 2.7.1.74, 2.7.1.76 | Dvul_1090 | -
2'-Deoxyguanosine 5'-triphosphate:oxydized-thioredoxin 2'-oxidoreductase | thioredoxin + GTP <-> thioredoxin disulfide + H2O + dGTP(3-) | intracellular | 1.17.4.2 | Dvul_0421 or Dvul_2681 | -
ATP:dGDP phosphotransferase | H(+) + ATP + dGDP <-> dGTP(3-) + ADP | intracellular | 2.7.4.6 | Dvul_0925 or Dvul_0731 or MetaCyc_GHS0_958_MONOMER | -
Deoxyguanosine 5'-triphosphate:DNA deoxynucleotidyltransferase (DNA-directed) | diphosphate(3-) + DNA <-> dGTP(3-) + DNA | intracellular | 2.7.7.7 | Dvul_0006 or Dvul_0184 or Dvul_0189 or Dvul_1715 or Dvul_1863 or Dvul_2445 or Dvul_2493 | -
dGTP:pyruvate 2-O-phosphotransferase | pyruvate + dGTP(3-) <-> H(+) + dGDP + phosphoenolpyruvate | intracellular | 2.7.1.40 | Dvul_0731 or Dvul_0925 | -
IMP:diphosphate phospho-D-ribosyltransferase | hypoxanthine + 5-phosphoribosyl diphosphate <-> diphosphate(3-) + IMP(2-) | intracellular | 2.4.2.8 | Dvul_1545 or MetaCyc_GHS0_1593_MONOMER | -
IMP:NAD+ oxidoreductase | H(+) + NADH(2-) + 5'-xanthylate(2-) <-> IMP(2-) + H2O + NAD(+) | intracellular | 1.1.1.205 | Dvul_1949 or MetaCyc_GHS0_2007_MONOMER | -
Inosine 5'-triphosphate pyrophosphohydrolase | H2O + ITP(3-) <-> H(+) + diphosphate(3-) + IMP(2-) | intracellular | 3.6.1.-, 3.6.1.19, 3.6.1.8 | Dvul_1871 or Dvul_0232 | -
IMP 1,2-hydrolase (decyclizing) | IMP(2-) + H2O <-> 5-formamido-1-(5-phospho-D-ribosyl)imidazole-4-carboxamide(2-) | intracellular | 2.1.2.3, 3.5.4.10 | Dvul_0180 or MetaCyc_GHS0_183_MONOMER | -
10-Formyltetrahydrofolate:5'-phosphoribosyl-5-amino-4-imidazolecarboxamide formyltransferase | 10-formyltetrahydrofolate(2-) + 5-amino-1-(5-phospho-D-ribosyl)imidazole-4-carboxamide(2-) <-> 5-formamido-1-(5-phospho-D-ribosyl)imidazole-4-carboxamide(2-) + (6S)-5,6,7,8-tetrahydrofolate | intracellular | 2.1.2.3 | Dvul_0180 or Dvul_2234 or Dvul_2246 or MetaCyc_GHS0_156_MONOMER or MetaCyc_GHS0_183_MONOMER | -
5-formaminoimidazole-4-carboxamide-1-beta-D-ribofuranosyl 5'-monophosphate synthetase | ATP + 5-amino-1-(5-phospho-D-ribosyl)imidazole-4-carboxamide(2-) + formate <-> 5-formamido-1-(5-phospho-D-ribosyl)imidazole-4-carboxamide(2-) + ADP + phosphate | intracellular | 6.3.4.- | Dvul_0180 | -
10-Formyltetrahydrofolate:5'-phosphoribosylglycinamide formyltransferase | H(+) + N(2)-formyl-N(1)-(5-phospho-D-ribosyl)glycinamide(2-) + (6S)-5,6,7,8-tetrahydrofolate <-> 10-formyltetrahydrofolate(2-) + N(1)-(5-phospho-D-ribosyl)glycinamide(1-) | intracellular | 2.1.2.2 | Dvul_2234 or Dvul_2246 or Dvul_0180 or MetaCyc_GHS0_2297_MONOMER | -
5-Phospho-D-ribosylamine:glycine ligase (ADP-forming) | H(+) + N(1)-(5-phospho-D-ribosyl)glycinamide(1-) + ADP + phosphate <-> glycine + ATP + 5-phosphonato-D-ribosylaminium(1-) | intracellular | 6.3.4.13 | Dvul_2453 or MetaCyc_GHS0_2519_MONOMER | -
5'-Inosinate phosphoribohydrolase | hypoxanthine + D-ribose 5-phosphate <-> IMP(2-) + H2O | intracellular | 3.2.2.12 | Dvul_1545 | -
XMP:pyrophosphate phosphoribosyltransferase | 9H-xanthine + 5-phosphoribosyl diphosphate <-> diphosphate(3-) + 5'-xanthylate(2-) | intracellular | 2.4.2.22, 2.4.2.8 | Dvul_1545 or Dvul_1928 or MetaCyc_GHS0_1986_MONOMER | -
GMP:diphosphate 5-phospho-alpha-D-ribosyltransferase | guanine + 5-phosphoribosyl diphosphate <-> diphosphate(3-) + GMP(3-) | intracellular | 2.4.2.22, 2.4.2.7, 2.4.2.8 | Dvul_1545 or Dvul_1928 or MetaCyc_GHS0_1593_MONOMER | -
Guanosine 5'-monophosphate phosphohydrolase | guanosine + phosphate <-> GMP(3-) + H2O | intracellular | 3.1.3.1, 3.1.3.2, 3.1.3.25, 3.1.3.31, 3.1.3.5, 3.1.3.6, 3.6.1.11 | Dvul_1090 | -
GTP diphosphohydrolase (diphosphate-forming) | H2O + GTP <-> H(+) + diphosphate(3-) + GMP(3-) | intracellular | 3.5.4.25, 3.6.1.19, 3.6.1.55, 3.6.1.8, 3.6.1.9 | Dvul_1871 or Dvul_0232 | -
ATP:sulfate adenylyltransferase | H(+) + ATP + sulfate <-> diphosphate(3-) + adenosine 5'-phosphosulfate | intracellular | 2.7.7.4 | Dvul_1771 or MetaCyc_GHS0_1827_MONOMER or MetaCyc_GHS0_2507_MONOMER | -
ATP:adenylylsulfate 3'-phosphotransferase | H(+) + 3'-phosphoadenosine-5'-phosphosulfate + ADP <-> adenosine 5'-phosphosulfate + ATP | intracellular | 2.7.1.25 | Dvul_3030 or MetaCyc_GHS0_3116_MONOMER | -
XTP pyrophosphohydrolase | H(+) + diphosphate(3-) + 5'-xanthylate(2-) <-> XTP(3-) + H2O | intracellular | 3.6.1.-, 3.6.1.19 | Dvul_0232 | -
ATP diphosphohydrolase (diphosphate-forming) | H2O + ATP <-> H(+) + diphosphate(3-) + AMP | intracellular | 3.6.1.8, 6.5.1.1, 6.5.1.3 | Dvul_1871 | -
2'-Deoxyinosine-5'-triphosphate pyrophosphohydrolase | dITP + H2O <-> H(+) + diphosphate(3-) + dIMP | intracellular | 3.6.1.-, 3.6.1.19 | Dvul_0232 | -
GTP diphosphate-lyase (cyclizing; 3',5'-cyclic-GMP-forming) | diphosphate(3-) + 3',5'-cyclic GMP(1-) <-> GTP | intracellular | 4.6.1.1, 4.6.1.2 | Dvul_1534 | -
AMP:diphosphate phospho-D-ribosyltransferase | adenine + 5-phosphoribosyl diphosphate <-> diphosphate(3-) + AMP | intracellular | 2.4.2.7, 2.4.2.8 | - | -
guanosine-3',5'-bis(diphosphate) 3'-diphosphohydrolase | H(+) + guanosine 3',5'-bis(diphosphate) + H2O <-> diphosphate(3-) + GDP(2-) | intracellular | 3.1.7.2 | MetaCyc_GHS0_1186_MONOMER | -
ATP:GDP phosphotransferase | H(+) + GTP + ADP <-> ATP + GDP(2-) | intracellular | 2.7.4.6, 2.7.4.8 | Dvul_0925 or Dvul_0731 or MetaCyc_GHS0_958_MONOMER | -
GTP phosphohydrolase | H(+) + H2O + GTP <-> H(+) + GDP(2-) + phosphate | intracellular | 3.6.1.15, 3.6.1.3, 3.6.1.5, 3.6.5.-, 3.6.5.1, 3.6.5.2, 3.6.5.3, 3.6.5.4, 3.6.5.5, 3.6.5.6, 3.6.5.n1 | MetaCyc_GHS0_1055_MONOMER or MetaCyc_GHS0_2116_MONOMER or MetaCyc_GHS0_460_MONOMER | -
Xanthosine 5'-phosphate phosphohydrolase | H2O + 5'-xanthylate(2-) <-> xanthosine + phosphate | intracellular | 3.1.3.5 | Dvul_1090 | -
Xanthosine:orthophosphate ribosyltransferase | 9H-xanthine + alpha-D-ribose 1-phosphate(2-) <-> xanthosine + phosphate | intracellular | 2.4.2.-, 2.4.2.1 | Dvul_1011 or MetaCyc_GHS0_1045_MONOMER | -
inosine:phosphate alpha-D-ribosyltransferase | hypoxanthine + alpha-D-ribose 1-phosphate(2-) <-> inosine + phosphate | intracellular | 2.4.2.1, 2.4.2.15, 2.4.2.44 | Dvul_1011 | -
ATP:D-ribose-5-phosphate diphosphotransferase | H(+) + AMP + 5-phosphoribosyl diphosphate <-> ATP + D-ribose 5-phosphate | intracellular | 2.7.6.1 | Dvul_1558 or MetaCyc_GHS0_1607_MONOMER | -
D-Ribose 1,5-phosphomutase | alpha-D-ribose 1-phosphate(2-) <-> D-ribose 5-phosphate | intracellular | 5.4.2.2, 5.4.2.7 | Dvul_1648 or Dvul_2278 | -
1-(5'-Phosphoribosyl)-5-amino-4-(N-succinocarboxamide)-imidazole AMP-lyase | (2S)-2-[5-amino-1-(5-O-phosphonato-beta-D-ribosyl)imidazole-4-carboxamido]succinate <-> 5-amino-1-(5-phospho-D-ribosyl)imidazole-4-carboxamide(2-) + fumarate(2-) | intracellular | 4.3.2.2 | Dvul_0426 or MetaCyc_GHS0_438_MONOMER | -
1-(5-Phosphoribosyl)-5-amino-4-carboxyimidazole:L-aspartate ligase (ADP-forming) | H(+) + (2S)-2-[5-amino-1-(5-O-phosphonato-beta-D-ribosyl)imidazole-4-carboxamido]succinate + ADP + phosphate <-> ATP + L-aspartate(1-) + 5-amino-1-(5-phosphonato-D-ribosyl)imidazole-4-carboxylate | intracellular | 6.3.2.6 | Dvul_2179 or MetaCyc_GHS0_2240_MONOMER | -
5-carboxyamino-1-(5-phospho-D-ribosyl)imidazole carboxymutase | 5-amino-1-(5-phosphonato-D-ribosyl)imidazole-4-carboxylate <-> 5-carboxylatoamino-1-(5-O-phosphonato-D-ribosyl)imidazole(3-) | intracellular | 5.4.99.18 | Dvul_2454 or MetaCyc_GHS0_2520_MONOMER | -
ATP:ADP phosphatransferase | ATP + ADP <-> ATP + ADP | intracellular | 2.4.2.12, 2.7.4.6, 3.6.4.10 | Dvul_0925 or Dvul_0731 | -
ATP:AMP phosphotransferase | AMP + ATP <-> 2 ADP | intracellular | 2.7.4.3 | Dvul_1235 or MetaCyc_GHS0_1278_MONOMER | -
ATP:adenosine 5'-phosphotransferase | H(+) + AMP + ADP <-> adenosine + ATP | intracellular | 2.7.1.20, 2.7.1.74 | Dvul_2001 or Dvul_1090 | -
Adenosine 5'-monophosphate phosphohydrolase | adenosine + phosphate <-> AMP + H2O | intracellular | 3.1.3.1, 3.1.3.2, 3.1.3.31, 3.1.3.5, 3.1.3.6, 3.6.1.11, 3.6.1.5, 3.6.1.9 | Dvul_1090 or Dvul_2001 | -
Adenosine:phosphate alpha-D-ribosyltransferase | adenosine + phosphate <-> adenine + alpha-D-ribose 1-phosphate(2-) | intracellular | 2.4.2.1, 2.4.2.28 | Dvul_1011 | -
Adenosine ribohydrolase | H2O + adenosine <-> adenine + beta-D-ribose | intracellular | 3.2.2.1, 3.2.2.7, 3.2.2.8 | Dvul_1011 | -
guanosine:phosphate alpha-D-ribosyltransferase | guanine + alpha-D-ribose 1-phosphate(2-) <-> guanosine + phosphate | intracellular | 2.4.2.1, 2.4.2.15 | Dvul_1011 or MetaCyc_GHS0_1045_MONOMER | -
ATP:IDP phosphotransferase | H(+) + ATP + IDP <-> ITP(3-) + ADP | intracellular | 2.7.4.6 | Dvul_0925 | -
ATP phosphohydrolase | H2O + ATP <-> H(+) + ADP + phosphate | intracellular | 3.6.3.6 | Dvul_1871 or MetaCyc_GHS0_893_MONOMER or MetaCyc_GHS0_60_MONOMER or MetaCyc_GHS0_532_MONOMER or MetaCyc_GHS0_967_MONOMER or MetaCyc_GHS0_1222_MONOMER or MetaCyc_GHS0_2675_MONOMER or MetaCyc_GHS0_2853_MONOMER or MetaCyc_GHS0_1843_MONOMER | -
ATP:dIDP phosphotransferase | dIDP + ATP <-> dITP + ADP | intracellular | 2.7.4.6 | Dvul_0925 | -
guanosine 3'-diphosphate 5'-triphosphate 5'-phosphohydrolase | 2 H(+) + guanosine 3',5'-bis(diphosphate) + phosphate <-> H(+) + guanosine 3'-diphosphate 5'-triphosphate + H2O | intracellular | 3.6.1.11, 3.6.1.40 | - | -
ATP:GTP 3'-diphosphotransferase | H(+) + AMP + guanosine 3'-diphosphate 5'-triphosphate <-> ATP + GTP | intracellular | 2.7.6.5 | Dvul_1146 or MetaCyc_GHS0_1186_MONOMER | -

Genes: Dvul_0731, Dvul_0925, Dvul_0151, Dvul_0174, Dvul_0567, Dvul_1329, Dvul_2815, MetaCyc_GHS0_757_MONOMER, Dvul_1558, MetaCyc_GHS0_1607_MONOMER, Dvul_1648, Dvul_2278, Dvul_0018, Dvul_2807, MetaCyc_GHS0_2885_MONOMER, Dvul_2453, MetaCyc_GHS0_2519_MONOMER, Dvul_2234, Dvul_2246, Dvul_0180, MetaCyc_GHS0_2297_MONOMER, Dvul_1668, MetaCyc_GHS0_1723_MONOMER, MetaCyc_GHS0_156_MONOMER, MetaCyc_GHS0_183_MONOMER, Dvul_0426, MetaCyc_GHS0_438_MONOMER, Dvul_2179, MetaCyc_GHS0_2240_MONOMER, Dvul_2438, Dvul_1534, MetaCyc_GHS0_1582_MONOMER, Dvul_0146, Dvul_0438, Dvul_0439, Dvul_1739, Dvul_0421, Dvul_2681, Dvul_0006, Dvul_0184, Dvul_0189, Dvul_1715, Dvul_1863, Dvul_2445, Dvul_2493, MetaCyc_GHS0_958_MONOMER, MetaCyc_GHS0_18_MONOMER, Dvul_1235, MetaCyc_GHS0_1278_MONOMER, Dvul_0183, MetaCyc_GHS0_186_MONOMER, Dvul_1090, Dvul_2001, Dvul_1011, MetaCyc_GHS0_1045_MONOMER, Dvul_2495, MetaCyc_GHS0_2562_MONOMER, Dvul_1949, MetaCyc_GHS0_2007_MONOMER, Dvul_1950, MetaCyc_GHS0_2008_MONOMER, MetaCyc_GHS0_2688_MONOMER, Dvul_1545, MetaCyc_GHS0_1593_MONOMER, Dvul_1928, MetaCyc_GHS0_1986_MONOMER, Dvul_2084, MetaCyc_GHS0_2144_MONOMER, Dvul_1146, MetaCyc_GHS0_1186_MONOMER, Dvul_1771, MetaCyc_GHS0_1827_MONOMER, MetaCyc_GHS0_2507_MONOMER, Dvul_3030, MetaCyc_GHS0_3116_MONOMER, Dvul_0206, Dvul_1512, MetaCyc_GHS0_1560_MONOMER, MetaCyc_GHS0_209_MONOMER, Dvul_1871, Dvul_0232, MetaCyc_GHS0_893_MONOMER, MetaCyc_GHS0_60_MONOMER, MetaCyc_GHS0_532_MONOMER, MetaCyc_GHS0_967_MONOMER, MetaCyc_GHS0_1222_MONOMER, MetaCyc_GHS0_2675_MONOMER, MetaCyc_GHS0_2853_MONOMER, MetaCyc_GHS0_1843_MONOMER, Dvul_2454, MetaCyc_GHS0_2520_MONOMER, MetaCyc_GHS0_1055_MONOMER, MetaCyc_GHS0_2116_MONOMER, MetaCyc_GHS0_460_MONOMER, MetaCyc_GHS0_2309_MONOMER